Valine, leucine, and isoleucine metabolism in Streptococcus agalactiae CCUG 28551
Subsystem of AGORA2 Streptococcus agalactiae CCUG 28551, a genome-scale metabolic model of Streptococcus agalactiae CCUG 28551, version 2.01. It holds 12 reactions and 6 genes.

reaction | equation | compartment | EC | gene rule | PMID
acetolactate synthase | proton + 2 Pyruvate -> (S)-2-Acetolactate + Carbon dioxide | cytosol | 2.2.1.6 | alsS [WP_000140344.1] | -
pyruvatethiamin diphosphate acetaldehydetransferase | proton + Pyruvate + Thiamine diphosphate -> Carbon dioxide + Hydroxy ethyl Thiamin diphosphate | cytosol | 2.2.1.6 | SAG0054_RS117845 or alsS [WP_000140344.1] | -
3 hydroxyisobutyrate dehydrogenase | 3-hydroxy-2-methylpropanoate + Nicotinamide adenine dinucleotide -> 2-methyl-3-oxopropanoate + proton + Nicotinamide adenine dinucleotide - reduced | cytosol | 1.1.1.31 | SAG0054_RS113890 | -
Isoleucine Transaminase | 2-Oxoglutarate + L-isoleucine <-> 3-methyl-2-oxopentanoate + L-glutamate | cytosol | 2.6.1.42 | 1105254.3.54_18.peg | -
2-oxoisovalerate dehydrogenase (acylating; 3-methyl-2-oxopentanoate) | 3-methyl-2-oxopentanoate + Coenzyme A + Nicotinamide adenine dinucleotide -> 2-methylbutanoyl-CoA(4-) + Carbon dioxide + Nicotinamide adenine dinucleotide - reduced | cytosol | 1.2.1.25 | - | -
Leucine Transaminase | 2-Oxoglutarate + L-leucine <-> 4-methyl-2-oxopentanoate + L-glutamate | cytosol | 2.6.1.42, 2.6.1.6, 2.6.1.67 | 1105254.3.54_18.peg | -
2-oxoisovalerate dehydrogenase (acylating; 4-methyl-2-oxopentaoate) | 4-methyl-2-oxopentanoate + Coenzyme A + Nicotinamide adenine dinucleotide <-> Carbon dioxide + Isovaleryl-CoA + Nicotinamide adenine dinucleotide - reduced | cytosol | 1.2.1.25 | - | -
Valine Transaminase | 2-Oxoglutarate + L-valine <-> 3-methyl-2-oxobutanoate + L-glutamate | cytosol | 2.6.1.42, 2.6.1.6 | 1105254.3.54_18.peg | -
ketol-acid reductoisomerase (2-Acetolactate) | (S)-2-Aceto-2-hydroxybutanoate + proton + Nicotinamide adenine dinucleotide phosphate - reduced <-> (R)-2,3-Dihydroxy-3-methylpentanoate + Nicotinamide adenine dinucleotide phosphate | cytosol | 1.1.1.86 | - | -
Dihydroxy-acid dehydratase (2,3-dihydroxy-3-methylpentanoate) | (R)-2,3-Dihydroxy-3-methylpentanoate -> 3-methyl-2-oxopentanoate + Water | cytosol | 4.2.1.9 | - | -
2-Methylacetyl-CoA thiolase | 2-methylacetoacetyl-CoA(4-) + Coenzyme A -> Acetyl-CoA + Propanoyl-CoA | cytosol | 2.3.1.16 | SAG0054_RS112565 | -
(2R,3S)-2-methylmalyl-CoA hydro-lyase (2-methylfumaryl-CoA-forming) | L-erythro-3-Methylmalyl-CoA <-> Water + proton + Mesaconyl-CoA | cytosol | - | WP_000667365.1 | -

Genes: alsS, SAG0054_RS117845, SAG0054_RS113890, 1105254.3.54_18.peg, SAG0054_RS112565, WP_000667365.1